KBase model GCF_000190595.1: Terpenoid backbone biosynthesis
Organism: Cellulophaga lytica DSM 7489
10 reactions and 5 genes.
The model file names no subsystems; reactions are grouped by the subsystem or pathway that their identifiers have in BiGG, VMH, KEGG or MetaCyc, so a group may be only a fragment of its pathway.

- 2 NADPH + 2 H+ + HMG-CoA → 2 NADP + CoA + Mevalonic acid in the cytosol. (R)-Mevalonate:NADP+ oxidoreductase (CoA acylating) (EC 1.1.1.34), no gene assigned.
- ATP + Mevalonic acid ⇌ ADP + H+ + 5-phosphomevalonate in the cytosol. ATP:(R)-mevalonate 5-phosphotransferase (EC 2.7.1.36), encoded by CELLY_RS04220.
- ATP + H+ + 5-phosphomevalonate → ADP + 5-diphosphomevalonate in the cytosol. ATP:(R)-5-phosphomevalonate phosphotransferase (EC 2.7.4.2), no gene assigned.
- ATP + 5-diphosphomevalonate → ADP + Phosphate + CO2 + Isopentenyldiphosphate in the cytosol. ATP:(R)-5-diphosphomevalonate carboxy-lyase (adding ATP; isopentenyl-diphosphate-forming) (EC 4.1.1.33), encoded by mvaD [CELLY_RS04225].
- Isopentenyldiphosphate + Farnesyldiphosphate → PPi + H+ + Geranylgeranyl diphosphate in the cytosol. trans,trans-Farnesyl-diphosphate:isopentenyl-diphosphate farnesyltranstransferase (EC 2.5.1.29), encoded by CELLY_RS08455.
- Isopentenyldiphosphate ⇌ DMAPP in the cytosol. Isopentenyl-diphosphate delta3-delta2-isomerase (EC 5.3.3.2), encoded by idi [CELLY_RS02575].
- Isopentenyldiphosphate + DMAPP → PPi + H+ + Geranyldiphosphate in the cytosol. Dimethylallyl-diphosphate:isopentenyl-diphosphate (EC 2.5.1.1), encoded by CELLY_RS08455.
- Isopentenyldiphosphate + Geranyldiphosphate → PPi + H+ + Farnesyldiphosphate in the cytosol. Geranyl-diphosphate:isopentenyl-diphosphate geranyltrans-transferase (EC 2.5.1.10), encoded by CELLY_RS08455.
- 8 Isopentenyldiphosphate + Farnesyldiphosphate ⇌ 8 PPi + 8 H+ + Bactoprenyl diphosphate in the cytosol. Undecaprenyl diphosphate synthase (EC 2.5.1.31), encoded by CELLY_RS09775.
- 3 Isopentenyldiphosphate + Farnesyldiphosphate → 3 PPi + 3 H+ + all-trans-Hexaprenyl diphosphate in the cytosol. (2E,6E)-farnesyl-diphosphate:isopentenyl-diphosphate farnesyltranstransferase (adding 3 isopentenyl units) (EC 2.5.1.83), no gene assigned.